Cardiolipin Biosynthesis CL(22:6(4Z,7Z,10Z,13Z,16Z,19Z)/18:0/20:4(5Z,8Z,11Z,14Z)/16:1(9Z)) (SMP0239359)

Organism: Homo sapiens
Category: Metabolite Pathway / Metabolic

Description
Cardiolipin (CL) is an important component of the inner mitochondrial membrane where it constitutes about 20% of the total lipid composition. It is essential for the optimal function of numerous enzymes that are involved in mitochondrial energy metabolism (Wikipedia). Cardiolipin biosynthesis occurs mainly in the mitochondria, but there also exists an alternative synthesis route for CDP-diacylglycerol that takes place in the endoplasmic reticulum. This second route may supplement this pathway. All membrane-localized enzymes are coloured dark green in the image. First, dihydroxyacetone phosphate (or glycerone phosphate) from glycolysis is used by the cytosolic enzyme glycerol-3-phosphate dehydrogenase [NAD(+)] to synthesize sn-glycerol 3-phosphate. Second, the mitochondrial outer membrane enzyme glycerol-3-phosphate acyltransferase esterifies an acyl-group to the sn-1 position of sn-glycerol 3-phosphate to form 1-acyl-sn-glycerol 3-phosphate (lysophosphatidic acid or LPA). Third, the enzyme 1-acyl-sn-glycerol-3-phosphate acyltransferase converts LPA into phosphatidic acid (PA or 1,2-diacyl-sn-glycerol 3-phosphate) by esterifying an acyl-group to the sn-2 position of the glycerol backbone. PA is then transferred to the inner mitochondrial membrane to continue cardiolipin synthesis. Fourth, magnesium-dependent phosphatidate cytidylyltransferase catalyzes the conversion of PA into CDP-diacylglycerol. Fifth, CDP-diacylglycerol--glycerol-3-phosphate 3-phosphatidyltransferase synthesizes phosphatidylglycerophosphate (PGP). Sixth, phosphatidylglycerophosphatase and protein-tyrosine phosphatase dephosphorylates PGP to form phosphatidylglycerol (PG). Last, cardiolipin synthase catalyzes the synthesis of cardiolipin by transferring a phosphatidyl group from a second CDP-diacylglycerol to PG. It requires a divalent metal cation cofactor.

Reactions among these elements
1. Dihydroxyacetone phosphate + NADH => Glycerol 3-phosphate + NAD; catalysed by Glycerol-3-phosphate dehydrogenase [NAD(+)], cytoplasmic (GPD1)
2. Docosahexaenoyl-CoA + Glycerol 3-phosphate => Coenzyme A + LysoPA(22:6(4Z,7Z,10Z,13Z,16Z,19Z)/0:0); catalysed by Glycerol-3-phosphate acyltransferase (GPAM)
3. LysoPA(22:6(4Z,7Z,10Z,13Z,16Z,19Z)/0:0) + Stearoyl-CoA => PA(22:6(4Z,7Z,10Z,13Z,16Z,19Z)/18:0) + Coenzyme A; catalysed by 1-Acyl-sn-glycerol-3-phosphate acyltransferase epsilon (AGPAT5)
4. Cytidine triphosphate + PA(22:6(4Z,7Z,10Z,13Z,16Z,19Z)/18:0) => Pyrophosphate + CDP-DG(22:6(4Z,7Z,10Z,13Z,16Z,19Z)/18:0); catalysed by Phosphatidate cytidylyltransferase 2 (CDS2)
5. CDP-DG(22:6(4Z,7Z,10Z,13Z,16Z,19Z)/18:0) + Glycerol 3-phosphate => PGP(22:6(4Z,7Z,10Z,13Z,16Z,19Z)/18:0) + Cytidine monophosphate; catalysed by CDP-diacylglycerol--glycerol-3-phosphate 3-phosphatidyltransferase, mitochondrial (PGS1)

Proteins
Glycerol-3-phosphate dehydrogenase [NAD(+)], cytoplasmic (GPD1, P21695); 1-Acyl-sn-glycerol-3-phosphate acyltransferase epsilon (AGPAT5, Q9NUQ2); Phosphatidate cytidylyltransferase 2 (CDS2, O95674); CDP-diacylglycerol--glycerol-3-phosphate 3-phosphatidyltransferase, mitochondrial (PGS1, Q32NB8); Phosphatidylglycerophosphatase and protein-tyrosine phosphatase 1 (PTPMT1, Q8WUK0); Cardiolipin synthase (CRLS1, Q9UJA2); Glycerol-3-phosphate acyltransferase

Genes in the diagram
GPAM

Metabolites
CDP-DG(20:4(5Z,8Z,11Z,14Z)/16:1(9Z)); CDP-DG(22:6(4Z,7Z,10Z,13Z,16Z,19Z)/18:0); Coenzyme A; Cytidine monophosphate; Cytidine triphosphate; Dihydroxyacetone phosphate; Docosahexaenoyl-CoA; Glycerol 3-phosphate; Hydrogen Ion; LysoPA(22:6(4Z,7Z,10Z,13Z,16Z,19Z)/0:0); NAD; NADH; PA(22:6(4Z,7Z,10Z,13Z,16Z,19Z)/18:0); PG(16:0/16:0); PGP(22:6(4Z,7Z,10Z,13Z,16Z,19Z)/18:0); Phosphate; Pyrophosphate; Stearoyl-CoA; Water

References
PMID 16678169, PMID 21173190, PMID 22409430, PMID 16460752, PMID 24549054, PMID 7772607, PMID 14702039, PMID 17974005